Nicotinate and nicotinamide metabolism in Homo sapiens
Subsystem of blankName (saracardoso/Metabolic_Models), a genome-scale metabolic model of Homo sapiens. It holds 32 reactions and 48 genes.

- isocitrate + NADP+ => AKG + CO2 + NADPH in the peroxisome. MAR00712 (EC 1.1.1.42), encoded by IDH1 or IDH2. PMID 15173171, 10521434. KEGG R00267; MetaNetX MNXR115983.
- 2 ferricytochrome B5 + NADH => 2 ferrocytochrome B5 + H+ + NAD+ in the cytosol. MAR03992 (EC 1.6.2.2), encoded by CYB5R4 or CYB5R3 or CYB5R1 or CYB5R2 or CYB5R5. PMID 2500149, 6841358, 7294831, 8143727. KEGG R00100; MetaNetX MNXR106388. Closed in the default model.
- 3-hydroxyanthranilate + O2 => 2-amino-3-carboxymuconate semialdehyde + H+ in the cytosol. MAR04228 (EC 1.13.11.6), encoded by HAAO. PMID 12007609. KEGG R02665; MetaNetX MNXR94889.
- H2O + NAD+ => AMP + 2 H+ + nicotinamide D-ribonucleotide in the cytosol. MAR04263 (EC 3.6.1.22), encoded by NUDT12. Closed in the default model.
- H2O + nicotinamide D-ribonucleotide => H+ + NH3 + nicotinate ribonucleotide in the cytosol. MAR04259 (EC 3.5.1.42), no gene assigned. PMID 7021549. KEGG R02322; MetaNetX MNXR101969. Closed in the default model.
- H2O + nicotinate ribonucleotide => nicotinate D-ribonucleoside + Pi in the cytosol. MAR04252 (EC 3.1.3.5), encoded by ACP3 or NT5C2 or NT5C1A or NT5C3A or NT5C or NT5E or NT5C3B or RBAK or NT5C1B or NT5M or NT5C1B-RDH14. PMID 11690631, 17405878, 6284244, 7999131. KEGG R03346; MetaNetX MNXR102027.
- ATP + nicotinate D-ribonucleoside => ADP + H+ + nicotinate ribonucleotide in the cytosol. MAR04253, encoded by NMRK2 or NMRK1. KEGG R03347; MetaNetX MNXR101960.
- H+ + nicotinate + PRPP <=> nicotinate ribonucleotide + PPi in the cytosol. MAR04254 (EC 2.4.2.11), encoded by NAPRT. PMID 17604275. KEGG R01724; MetaNetX MNXR101909, MNXR101910.
- ATP + H+ + nicotinate ribonucleotide <=> deamido-NAD + PPi in the cytosol. MAR04257 (EC 2.7.7.1, 2.7.7.18), encoded by NMNAT2 or NMNAT3 or NMNAT1. KEGG R03005; MetaNetX MNXR101978.
- deamido-NAD + H2O => AMP + 2 H+ + nicotinate ribonucleotide in the cytosol. MAR04255 (EC 3.6.1.22, 3.6.1.9), encoded by NUDT12 or ENPP3 or ENPP1. PMID 11579996, 11946484. KEGG R03004; MetaNetX MNXR97624. Closed in the default model.
- ATP + deamido-NAD + glutamine + H2O => AMP + glutamate + H+ + NAD+ + PPi in the cytosol. MAR04260 (EC 6.3.5.1), encoded by NADSYN1. PMID 11947665, 12547821, 2107886. Rhea 24385, 24384; KEGG R00257; MetaNetX MNXR97678.
- ATP + deamido-NAD + NH3 => AMP + NAD+ + PPi in the cytosol. MAR04261 (EC 6.3.5.1), encoded by NADSYN1. KEGG R00189; MetaNetX MNXR101897.
- nicotinate D-ribonucleoside + Pi => H+ + nicotinate + ribose-1-phosphate in the cytosol. MAR04662 (EC 2.4.2.1), encoded by PNP. PMID 2301, 37803. KEGG R02295; MetaNetX MNXR102011.
- H+ + nicotinamide + ribose-1-phosphate <=> nicotinamide ribonucleoside + Pi in the cytosol. MAR08791 (EC 2.4.2.1), encoded by PNP. MetaNetX MNXR103048.
- ATP + nicotinamide ribonucleoside => ADP + H+ + nicotinamide D-ribonucleotide in the cytosol. MAR04265 (EC 2.7.1.22), encoded by NMRK2 or NMRK1.
- nicotinamide D-ribonucleotide + PPi <=> H+ + nicotinamide + PRPP in the cytosol. MAR04262 (EC 2.4.2.12), encoded by NAMPT. PMID 12555668, 1443581, 14612543, 4344987, 6176238. Rhea 16152, 16149; KEGG R01271; MetaNetX MNXR101911.
- nicotinamide + SAM => 1-methylnicotinamide + SAH in the cytosol. MAR07676 (EC 2.1.1.1), encoded by NNMT. Rhea 23885, 23884; KEGG R01269; MetaNetX MNXR101981.
- 2 H+ + PRPP + quinolinate => CO2 + nicotinate ribonucleotide + PPi in the cytosol. MAR04251 (EC 2.4.2.19), encoded by QPRT. PMID 17868694. Rhea 12735, 12733; KEGG R03348; MetaNetX MNXR101980.
- H2O + nicotinamide D-ribonucleotide => nicotinamide ribonucleoside + Pi in the cytosol. MAR04264 (EC 3.1.3.5), encoded by ACP3 or NT5C2 or NT5C1A or NT5C3A or NT5C or NT5E or NT5C3B or NT5C1B or NT5M or NT5C1B-RDH14. Closed in the default model.
- ATP + H+ + nicotinamide D-ribonucleotide => NAD+ + PPi in the cytosol. Nicotinamide-Nucleotide Adenylyltransferase (EC 2.7.4.6), encoded by NMNAT2 or NMNAT3. MetaNetX MNXR95841. Closed in the default model.
- ATP + H+ + nicotinamide D-ribonucleotide => NAD+ + PPi in the mitochondria. MAR04267 (EC 2.7.7.1), encoded by NMNAT2 or NMNAT3 or NMNAT1. Closed in the default model.
- ATP + NAD+ => ADP + H+ + NADP+ in the cytosol. MAR04269 (EC 2.7.1.23), encoded by NADK or NADK2. PMID 11594753. Rhea 18630, 18629; KEGG R00104; MetaNetX MNXR101882.
- H2O + NADP+ => NAD+ + Pi in the cytosol. MAR04270 (EC 3.1.3.2), encoded by ACP3 or ACP5 or ACP4 or ACP1 or PXYLP1 or ACP6 or ACP7. Rhea 28051, 28050; KEGG R00118. Closed in the default model.
- ATP + H+ + nicotinate ribonucleotide <=> deamido-NAD + PPi in the nucleus. MAR04276 (EC 2.7.7.1), encoded by NMNAT1. KEGG R03005; MetaNetX MNXR101978.
- ATP + deamido-NAD + NH3 => AMP + NAD+ + PPi in the nucleus. MAR04278 (EC 6.3.5.1), encoded by NADSYN1. KEGG R00189; MetaNetX MNXR101897.
- H2O + NAD+ => ADP-ribose + H+ + nicotinamide in the extracellular. MAR07142 (EC 3.2.2.5), encoded by CD38 or BST1. KEGG R00102; MetaNetX MNXR101888. Closed in the default model.
- H2O + NAD+ => ADP-ribose + H+ + nicotinamide in the cytosol. MAR07143 (EC 3.2.2.5), encoded by CD38 or BST1. KEGG R00102; MetaNetX MNXR101888.
- [protein]-L-arginine + NAD+ => [protein]-omega-N-(ADP-D-ribosyl)-L-arginine + H+ + nicotinamide in the cytosol. MAR07623 (EC 2.4.2.31), encoded by SIRT6 or ART4 or ART1 or ART3 or ART5. KEGG R00555; MetaNetX MNXR106580. Closed in the default model.
- [protein]-L-arginine + H2O + NAD+ => [protein] + H+ + N(omega)-(ADP-D-ribosyl)-L-arginine + nicotinamide in the cytosol. MAR07625 (EC 2.4.2.31), encoded by SIRT6 or ART4 or ART1 or ART3 or ART5. KEGG R00555; MetaNetX MNXR106580. Closed in the default model.
- H2O + NADP+ => ADP-ribose-2-phosphate + H+ + nicotinamide in the cytosol. MAR07627 (EC 3.2.2.5), encoded by CD38 or BST1. KEGG R00119; MetaNetX MNXR106397. Closed in the default model.
- H2O + NADP+ => ADP-ribose-2-phosphate + H+ + nicotinamide in the extracellular. MAR08788 (EC 3.2.2.5), encoded by CD38 or BST1. KEGG R00119; MetaNetX MNXR101895.
- ATP + H+ + nicotinamide D-ribonucleotide => NAD+ + PPi in the nucleus. MAR08790 (EC 2.7.7.1), encoded by NMNAT1. MetaNetX MNXR95841.